Pathway: Tyrosine metabolism - Janthinobacterium sp. B9-8
KEGG pathway jab00350
Organism: Janthinobacterium sp. B9-8 (Prokaryotes > Bacteria > Betaproteobacteria > Janthinobacterium)
Genes are placed on KEGG's reference pathway by orthology. The organism may not use every step.
Class: Metabolism > Amino acid metabolism

## Tyrosine degradation, tyrosine => homogentisate (module M00044, complete in this genome)
(1) L-Tyrosine <=> 3-(4-Hydroxyphenyl)pyruvate. L-Tyrosine + 2-Oxoglutarate <=> 3-(4-Hydroxyphenyl)pyruvate + L-Glutamate (R00734, EC 2.6.1.57, 2.6.1.9). Catalysed by histidinol-phosphate aminotransferase: VN23_11135, VN23_04295; aromatic-amino-acid transaminase: VN23_15140.
(2) 3-(4-Hydroxyphenyl)pyruvate => Homogentisate. 3-(4-Hydroxyphenyl)pyruvate + Oxygen <=> Homogentisate + CO2 (R02521, EC 1.13.11.27). Catalysed by 4-hydroxyphenylpyruvate dioxygenase: VN23_08235.
(3) Homogentisate => 4-Maleylacetoacetate. Homogentisate + Oxygen <=> 4-Maleylacetoacetate (R02519, EC 1.13.11.5). Catalysed by homogentisate 1,2-dioxygenase: VN23_16060.
(4) 4-Maleylacetoacetate <=> 4-Fumarylacetoacetate (R03181, EC 5.2.1.2). Catalysed by maleylacetoacetate isomerase: VN23_16070.
(5) 4-Fumarylacetoacetate => Acetoacetate + Fumarate. Acetoacetate + Fumarate <=> 4-Fumarylacetoacetate + H2O (R01364, EC 3.7.1.2). Catalysed by fumarylacetoacetase: VN23_16065.

## Further reactions
5-Carboxymethyl-2-hydroxymuconate <=> 5-Carboxy-2-oxohept-3-enedioate (R04379, EC 5.3.3.10). Catalysed by 5-carboxymethyl-2-hydroxymuconate isomerase: VN23_19005.
3,4-Dihydroxy-L-phenylalanine => Dopamine. 3,4-Dihydroxy-L-phenylalanine <=> Dopamine + CO2 (R02080, EC 4.1.1.28). Catalysed by aromatic-L-amino-acid/L-tryptophan decarboxylase: VN23_05210.
L-Tyrosine => Tyramine. L-Tyrosine <=> Tyramine + CO2 (R00736, EC 4.1.1.28). Catalysed by aromatic-L-amino-acid/L-tryptophan decarboxylase: VN23_05210.
Succinate semialdehyde => Succinate. Succinate semialdehyde + NAD+ + H2O <=> Succinate + NADH + H+ (R00713, EC 1.2.1.16). Catalysed by succinate-semialdehyde dehydrogenase / glutarate-semialdehyde dehydrogenase: gabD (VN23_19020).
Succinate semialdehyde => Succinate. Succinate semialdehyde + NADP+ + H2O <=> Succinate + NADPH + H+ (R00714, EC 1.2.1.16, 1.2.1.79). Catalysed by succinate-semialdehyde dehydrogenase / glutarate-semialdehyde dehydrogenase: gabD.
3,4-Dihydroxyphenylethyleneglycol <=> 3,4-Dihydroxymandelaldehyde. 3,4-Dihydroxyphenylethyleneglycol + NAD+ <=> 3,4-Dihydroxymandelaldehyde + NADH + H+ (R04880, EC 1.1.1.1). Catalysed by S-(hydroxymethyl)glutathione dehydrogenase / alcohol dehydrogenase: VN23_00765; acetaldehyde dehydrogenase / alcohol dehydrogenase: VN23_06255; alcohol dehydrogenase: VN23_11160.

## Modules complete in this genome
Tyrosine degradation, tyrosine => homogentisate (M00044)
